Glutathione metabolism in Escherichia coli EC1870
Subsystem of AGORA2 Escherichia coli EC1870, a genome-scale metabolic model of Escherichia coli EC1870, version 2.01. It holds 12 reactions and 24 genes.

reaction | equation | compartment | EC | gene rule | PMID
Alanyl Aminopeptidase (Cys-Gly) | L-cysteinylglycine + H2O → L-cysteine + Glycine | cytosol | 3.4.11.1, 3.4.11.2, 3.4.11.23, 3.4.13.-, 3.4.13.18 | (BE41_RS28840 or WP_001018194.1) or BE41_RS27260 or BE41_RS16865 or BE41_RS05030 or BE41_RS00985 or (BE41_RS29560 or BE41_RS29565) or (WP_000133587.1 or BE41_RS17545) or (BE41_RS27560 or BE41_RS29560 or BE41_RS29565) | -
Gamma-Glutamylcysteine Synthetase | ATP + L-cysteine + L-glutamate → ADP + gamma-L-Glutamyl-L-cysteine + H+ + phosphate | cytosol | 6.3.2.2 | BE41_RS18315 or WP_000611787.1 | -
Glutathione Synthetase | ATP + gamma-L-Glutamyl-L-cysteine + Glycine → ADP + Reduced glutathione + H+ + phosphate | cytosol | 6.3.2.3 | WP_000593272.1 or BE41_RS19780 | -
Glutathione: 15-HPETE oxidoreductase | 15(S)-HPETE(1-) + 2 Reduced glutathione ⇌ Oxidized glutathione + H2O + (15S)-15-Hydroxy-5,8,11-cis-13-trans-eicosatetraenoate | cytosol | - | WP_001154193.1 or BE41_RS11600 | -
glutathione disulfide reductase | 2 Reduced glutathione + NADP+ ⇌ Oxidized glutathione + H+ + NADPH | cytosol | 1.8.1.7 | BE41_RS22670 | -
Glutathione Peroxidase | 2 Reduced glutathione + Hydrogen peroxide → Oxidized glutathione + 2 H2O | cytosol | 1.11.1.9 | (BE41_RS11600 or WP_001154193.1) or (WP_001154193.1 or BE41_RS11600) | -
Glutathione:poly(4-glutamyl-cysteinyl)glycine 4-glutamylcysteinyltransferase | (gamma-Glutamylcysteine)n-glycine + Reduced glutathione ⇌ [Glu(-Cys)]n+1-Gly + Glycine | cytosol | - | WP_000595063.1 | -
5-Oxoproline Amidohydrolase (ATP-Hydrolysing) (Ir) | 5-oxoprolinate + ATP + 2 H2O → ADP + L-glutamate + H+ + phosphate | cytosol | 3.5.2.9 | BE41_RS19725 or WP_000105566.1 | -
(5-Glutamyl)-peptide:amino-acid 5-glutamyltransferase | L-3-Cyanoalanine + L-glutamate + H+ ⇌ gamma-Glutamyl-beta-cyanoalanine + H2O | cytosol | 2.3.2.2 | BE41_RS22260 | -
(5-Glutamyl)-peptide:amino-acid 5-glutamyltransferase | L-3-Cyanoalanine + L-glutamate + 2 H+ → gamma-Glutamyl-3-aminopropiononitrile + CO2 + H2O | cytosol | 2.3.2.2 | BE41_RS22260 | -
Gamma-glutamyltransferase | L-cysteinylglycine + L-glutamate → Reduced glutathione + H2O | cytosol | 2.3.2.2 | BE41_RS22260 | -
trypanothione:hydroperoxide oxidoreductase | N1,N8-Bis(glutathionyl)spermidine + Hydroperoxide ⇌ H2O + ROH + Trypanothione disulfide | cytosol | - | WP_001068682.1 or WP_000152320.1 | -

Genes: BE41_RS22260, BE41_RS28840, WP_001018194.1, BE41_RS27260, BE41_RS16865, BE41_RS05030, BE41_RS00985, BE41_RS29560, BE41_RS29565, WP_000133587.1, BE41_RS17545, BE41_RS27560, BE41_RS18315, WP_000611787.1, WP_001154193.1, BE41_RS11600, BE41_RS22670, WP_000593272.1, BE41_RS19780, BE41_RS19725, WP_000105566.1, WP_000595063.1, WP_001068682.1, WP_000152320.1